5-methylbenzimidazolyl adenosylcobamide biosynthesis from adenosylcobinamide-GDP in an organism or community that the file does not name
Subsystem of output_orthofinder_from_UTI89 (PaulineGHG/aucomana), a genome-scale metabolic model of an organism or community that the file does not name. It holds 3 reactions and 5 genes.

- β-nicotinate D-ribonucleotide + 5-methylbenzimidazole => 5-methylbenzimidazole ribotide phosphate + nicotinate + H+ in the cytosol. CobT, subunit of dimethylbenzimidazole phosphoribosyltransferase, encoded by (ECIAI1_2072) or (ECIAI1_1158) or (ECIAI1_1157).
- adenosylcobinamide-GDP + 5-methylbenzimidazole ribotide phosphate => Coα-[α-(5-methylbenzimidazolyl)]-Coβ-adenosylcobamide 5'-phosphate + GMP + H+ in the cytosol. cobalamin 5'-phosphate synthase / cobalamin synthase, encoded by ECIAI1_2073.
- Coα-[α-(5-methylbenzimidazolyl)]-Coβ-adenosylcobamide 5'-phosphate + H2O => Coα-[α-(5-methylbenzimidazolyl)]-Coβ-adenosylcobamide + phosphate in the cytosol. alpha-ribazole-5'-phosphate phosphatase, encoded by ECIAI1_0622.

Genes: ECIAI1_2072, ECIAI1_1158, ECIAI1_1157, ECIAI1_2073, ECIAI1_0622